Squalene and cholesterol synthesis in Escherichia coli MP021552 12
Subsystem of AGORA2 Escherichia coli MP021552 12, a genome-scale metabolic model of Escherichia coli MP021552 12, version 2.01. It holds 4 reactions and 7 genes.

1. Diphosphomevalonate Decarboxylase, Cytosol (DPMVDc)
   (R)-5-Diphosphomevalonate + ATP => ADP + CO2 + Isopentenyl diphosphate + phosphate  (cytosol)
   Genes: WP_000137662.1
   MetaNetX MNXR68753

2. Isopentenyl-Diphosphate D-Isomerase (IPDDI), EC 5.3.3.2
   Isopentenyl diphosphate <=> Dimethylallyl diphosphate  (cytosol)
   Genes: WP_001192804.1 or ECMP02155212_RS10340
   Rhea 23287; KEGG R01123; MetaNetX MNXR100796

3. (2E,6E)-farnesyl-diphosphate diphosphate-lyase(alpha-farnesene-forming) (FDPDPL)
   Farnesyl diphosphate <=> alpha-Farnesene + Diphosphate  (cytosol)
   Genes: ECMP02155212_RS12920 or WP_000918470.1

4. Mevalonate Kinase (ATP) Cytosol (MEVK1c)
   ATP + (R)-mevalonate => (R)-5-phosphonatomevalonate(3-) + ADP + H+  (cytosol)
   Genes: ECMP02155212_RS12825 or WP_001680650.1
   MetaNetX MNXR3507

Genes: WP_000137662.1, ECMP02155212_RS12920, WP_000918470.1, WP_001192804.1, ECMP02155212_RS10340, ECMP02155212_RS12825, WP_001680650.1